Transport in Liquorilactobacillus mali KCTC 3596 = DSM 20444
Subsystem of Lactobacillus mali KCTC 3596 = DSM 20444 (Tjmoutinho/Lactobacillus), a genome-scale metabolic model of Liquorilactobacillus mali KCTC 3596 = DSM 20444. It holds 92 reactions and 81 genes.
The model file names no subsystems; reactions are grouped by the subsystem or pathway that their identifiers have in BiGG, VMH, KEGG or MetaCyc, so a group may be only a fragment of its pathway.

1. hydrogenase (ubiquinone-8: 2 protons) (rxn10118_c), EC 1.18.99.1
   2 H+ [cytosol] + H2 [cytosol] + Ubiquinone-8 [cytosol] -> 2 H+ [extracellular] + Ubiquinol-8 [cytosol]
   Genes: 1046596_._6_._peg_._1107

2. L-methionine R-oxide transport via ABC system (rxn05614_c)
   H2O [cytosol] + ATP [cytosol] + L-methionine R-oxide [extracellular] -> ADP [cytosol] + Phosphate [cytosol] + H+ [cytosol] + L-methionine R-oxide [cytosol]
   Genes: 1046596_._6_._peg_._119 and 1046596_._6_._peg_._121

3. Lead (Pb+2) ABC transporter (rxn10344_c)
   H2O [cytosol] + ATP [cytosol] + Pb [cytosol] -> ADP [cytosol] + Phosphate [cytosol] + H+ [cytosol] + Pb [extracellular]
   Genes: 1046596_._6_._peg_._1484 or 1046596_._6_._peg_._2660 or 1046596_._6_._peg_._422 or 1046596_._6_._peg_._423

4. oligopeptide-transporting ATPase (rxn05542_c), EC 3.6.3.23, 3.A.1.5.-
   H2O [cytosol] + ATP [cytosol] + L-alanylglycine [extracellular] -> ADP [cytosol] + Phosphate [cytosol] + H+ [cytosol] + L-alanylglycine [cytosol]
   Genes: (1046596_._6_._peg_._176 or 1046596_._6_._peg_._580) or (1046596_._6_._peg_._174 or 1046596_._6_._peg_._578) or (1046596_._6_._peg_._175 or 1046596_._6_._peg_._579) or (1046596_._6_._peg_._172 or 1046596_._6_._peg_._1954 or 1046596_._6_._peg_._2221 or 1046596_._6_._peg_._2544 or 1046596_._6_._peg_._409 or 1046596_._6_._peg_._426 or 1046596_._6_._peg_._576)

5. Dipeptide transport via ABC system (ala-thr) (rxn05545_c), EC 3.A.1.5.-
   H2O [cytosol] + ATP [cytosol] + ala-L-Thr-L [extracellular] -> ADP [cytosol] + Phosphate [cytosol] + H+ [cytosol] + ala-L-Thr-L [cytosol]
   Genes: (1046596_._6_._peg_._176 or 1046596_._6_._peg_._580) or (1046596_._6_._peg_._174 or 1046596_._6_._peg_._578) or (1046596_._6_._peg_._175 or 1046596_._6_._peg_._579) or (1046596_._6_._peg_._172 or 1046596_._6_._peg_._1954 or 1046596_._6_._peg_._2221 or 1046596_._6_._peg_._2544 or 1046596_._6_._peg_._409 or 1046596_._6_._peg_._426 or 1046596_._6_._peg_._576)

6. Dipeptide transport via ABC system (ala-glu) (rxn05541_c), EC 3.A.1.5.-
   H2O [cytosol] + ATP [cytosol] + ala-L-glu-L [extracellular] -> ADP [cytosol] + Phosphate [cytosol] + H+ [cytosol] + ala-L-glu-L [cytosol]
   Genes: (1046596_._6_._peg_._176 or 1046596_._6_._peg_._580) or (1046596_._6_._peg_._174 or 1046596_._6_._peg_._578) or (1046596_._6_._peg_._175 or 1046596_._6_._peg_._579) or (1046596_._6_._peg_._172 or 1046596_._6_._peg_._1954 or 1046596_._6_._peg_._2221 or 1046596_._6_._peg_._2544 or 1046596_._6_._peg_._409 or 1046596_._6_._peg_._426 or 1046596_._6_._peg_._576)

7. salicin transport via PEP:Pyr PTS (rxn05647_c)
   Phosphoenolpyruvate [cytosol] + Salicin [extracellular] <-> Pyruvate [cytosol] + Salicin-6P [cytosol]
   Genes: (1046596_._6_._peg_._1451 or 1046596_._6_._peg_._1589 or 1046596_._6_._peg_._2493) and (1046596_._6_._peg_._1451 or 1046596_._6_._peg_._1589 or 1046596_._6_._peg_._2493) and (1046596_._6_._peg_._1589 or 1046596_._6_._peg_._2493) and 1046596_._6_._peg_._901

8. D-glucosamine transport via PEP:Pyr PTS (rxn05569_c)
   Phosphoenolpyruvate [cytosol] + GLUM [extracellular] <-> Pyruvate [cytosol] + D-Glucosamine phosphate [cytosol]
   Genes: 1046596_._6_._peg_._901

9. D-fructose transport via PEP:Pyr PTS (rxn05560_c)
   Phosphoenolpyruvate [cytosol] + D-Fructose [extracellular] <-> Pyruvate [cytosol] + D-fructose-1-phosphate [cytosol]
   Genes: (1046596_._6_._peg_._1254 or 1046596_._6_._peg_._2082 or 1046596_._6_._peg_._725 or 1046596_._6_._peg_._817) and (1046596_._6_._peg_._1254 or 1046596_._6_._peg_._2082 or 1046596_._6_._peg_._726 or 1046596_._6_._peg_._817) and (1046596_._6_._peg_._1254 or 1046596_._6_._peg_._2082 or 1046596_._6_._peg_._817) and 1046596_._6_._peg_._901

10. mannitol transport via PEP:Pyr PTS (rxn05617_c)
   Phosphoenolpyruvate [cytosol] + D-Mannitol [extracellular] <-> Pyruvate [cytosol] + D-mannitol-1-phosphate [cytosol]
   Genes: 1046596_._6_._peg_._1111 and 1046596_._6_._peg_._1113 and 1046596_._6_._peg_._1113 and 1046596_._6_._peg_._901

11. maltose transport via PEP:Pyr PTS (rxn05607_c)
   Phosphoenolpyruvate [cytosol] + Maltose [extracellular] <-> Pyruvate [cytosol] + maltose-6-phosphate [cytosol]
   Genes: 1046596_._6_._peg_._901

12. sucrose transport via PEP:Pyr PTS (rxn05655_c)
   Phosphoenolpyruvate [cytosol] + Sucrose [extracellular] <-> Pyruvate [cytosol] + 6-Phosphosucrose [cytosol]
   Genes: 1046596_._6_._peg_._901

13. Galactitol transport via PEP:Pyr PTS (rxn05567_c)
   Phosphoenolpyruvate [cytosol] + Dulcose [extracellular] <-> Pyruvate [cytosol] + Galactitol 1-phosphate [cytosol]
   Genes: 1046596_._6_._peg_._901

14. N-Acetyl-D-glucosamine transport via PEP:Pyr PTS (rxn05485_c)
   Phosphoenolpyruvate [cytosol] + N-Acetyl-D-glucosamine [extracellular] <-> Pyruvate [cytosol] + N-Acetyl-D-glucosamine 6-phosphate [cytosol]
   Genes: 1046596_._6_._peg_._901

15. arbutin transport via PEP:Pyr PTS (rxn05501_c)
   Phosphoenolpyruvate [cytosol] + Ursin [extracellular] <-> Pyruvate [cytosol] + Arbutin-6P [cytosol]
   Genes: (1046596_._6_._peg_._1451 or 1046596_._6_._peg_._1589 or 1046596_._6_._peg_._2493) and (1046596_._6_._peg_._1451 or 1046596_._6_._peg_._1589 or 1046596_._6_._peg_._2493) and (1046596_._6_._peg_._1589 or 1046596_._6_._peg_._2493) and 1046596_._6_._peg_._901

16. D-sorbitol transport via PEP:Pyr PTS (rxn10184_c)
   Phosphoenolpyruvate [cytosol] + Sorbitol [extracellular] <-> Pyruvate [cytosol] + Sorbitol 6-phosphate [cytosol]
   Genes: 1046596_._6_._peg_._1794 and 1046596_._6_._peg_._901

17. D-mannose transport via PEP:Pyr PTS (rxn05610_c)
   Phosphoenolpyruvate [cytosol] + D-Mannose [extracellular] <-> Pyruvate [cytosol] + D-mannose-6-phosphate [cytosol]
   Genes: (1046596_._6_._peg_._1082 or 1046596_._6_._peg_._2226) or ((1046596_._6_._peg_._1080 or 1046596_._6_._peg_._2223 or 1046596_._6_._peg_._2224) and (1046596_._6_._peg_._2223 or 1046596_._6_._peg_._2224) and 1046596_._6_._peg_._2225 and 1046596_._6_._peg_._901)

18. D-glucose transport via PEP:Pyr PTS (rxn05226_c)
   D-Glucose [extracellular] + Phosphoenolpyruvate [cytosol] <-> Pyruvate [cytosol] + D-glucose-6-phosphate [cytosol]
   Genes: 1046596_._6_._peg_._901

19. trehalose transport via PEP:Pyr PTS (rxn02005_c)
   Phosphoenolpyruvate [cytosol] + TRHL [extracellular] <-> Pyruvate [cytosol] + Trehalose 6-phosphate [cytosol]
   Genes: 1046596_._6_._peg_._741 and 1046596_._6_._peg_._741 and 1046596_._6_._peg_._901

20. cellobiose transport via PEP:Pyr PTS (rxn05518_c)
   Phosphoenolpyruvate [cytosol] + CELB [extracellular] <-> Pyruvate [cytosol] + cellobiose 6-phoshate [cytosol]
   Genes: ((1046596_._6_._peg_._1504 or 1046596_._6_._peg_._1515) and 1046596_._6_._peg_._1517) or 1046596_._6_._peg_._1310

21. Cadmium-translocating P-type ATPase (rxn05516_c), EC 3.6.3.3, 3.6.3.46, 3.A.3.-.-
   H2O [cytosol] + ATP [cytosol] + Cd2+ [cytosol] -> ADP [cytosol] + Phosphate [cytosol] + H+ [cytosol] + Cd2+ [extracellular]
   Genes: 1046596_._6_._peg_._1484 or 1046596_._6_._peg_._2660 or 1046596_._6_._peg_._422 or 1046596_._6_._peg_._423

22. ATP phosphohydrolase (glycerol-3-phosphate-importing) (rxn05158_c), EC 3.6.3.20, 7.6.2.j
   H2O [cytosol] + ATP [cytosol] + Glycerol-3-phosphate [extracellular] -> ADP [cytosol] + Phosphate [cytosol] + H+ [cytosol] + Glycerol-3-phosphate [cytosol]
   Genes: 1046596_._6_._peg_._257 or (1046596_._6_._peg_._254 or 1046596_._6_._peg_._255) or 1046596_._6_._peg_._256

23. H2Ot5 (rxn05319_c)
   H2O [cytosol] -> H2O [extracellular]

24. oligopeptide-transporting ATPase (rxn05539_c), EC 3.6.3.23, 3.A.1.5.-
   H2O [cytosol] + ATP [cytosol] + Cys-Gly [extracellular] -> ADP [cytosol] + Phosphate [cytosol] + H+ [cytosol] + Cys-Gly [cytosol]
   Genes: (1046596_._6_._peg_._176 or 1046596_._6_._peg_._580) or (1046596_._6_._peg_._174 or 1046596_._6_._peg_._578) or (1046596_._6_._peg_._175 or 1046596_._6_._peg_._579) or (1046596_._6_._peg_._172 or 1046596_._6_._peg_._1954 or 1046596_._6_._peg_._2221 or 1046596_._6_._peg_._2544 or 1046596_._6_._peg_._409 or 1046596_._6_._peg_._426 or 1046596_._6_._peg_._576)

25. Ammonia transport via diffusion (rxn05466_c)
   NH3 [extracellular] <-> NH3 [cytosol]
   Genes: 1046596_._6_._peg_._471

26. nickel transport via ABC system (rxn05174_c), EC 3.6.3.24, 7.2.2.i
   H2O [cytosol] + ATP [cytosol] + Ni2+ [extracellular] -> ADP [cytosol] + Phosphate [cytosol] + H+ [cytosol] + Ni2+ [cytosol]
   Genes: 1046596_._6_._peg_._1232

27. iron (II) transport via ABC system (rxn05555_c)
   H2O [cytosol] + ATP [cytosol] + Fe2+ [extracellular] -> ADP [cytosol] + Phosphate [cytosol] + H+ [cytosol] + Fe2+ [cytosol]
   Genes: 1046596_._6_._peg_._489

28. oligopeptide-transporting ATPase (rxn05535_c), EC 3.6.3.23, 3.A.1.5.-
   H2O [cytosol] + ATP [cytosol] + Gly-Met [extracellular] -> ADP [cytosol] + Phosphate [cytosol] + H+ [cytosol] + Gly-Met [cytosol]
   Genes: (1046596_._6_._peg_._176 or 1046596_._6_._peg_._580) or (1046596_._6_._peg_._174 or 1046596_._6_._peg_._578) or (1046596_._6_._peg_._175 or 1046596_._6_._peg_._579) or (1046596_._6_._peg_._172 or 1046596_._6_._peg_._1954 or 1046596_._6_._peg_._2221 or 1046596_._6_._peg_._2544 or 1046596_._6_._peg_._409 or 1046596_._6_._peg_._426 or 1046596_._6_._peg_._576)

29. phosphate-transporting ATPase (rxn05145_c), EC 3.6.3.27, 3.A.1.7.-, 7.3.2.1
   H2O [cytosol] + ATP [cytosol] + Phosphate [extracellular] <-> ADP [cytosol] + 2 Phosphate [cytosol] + H+ [cytosol]
   Genes: (1046596_._6_._peg_._484 or 1046596_._6_._peg_._485) and 1046596_._6_._peg_._481 and 1046596_._6_._peg_._482 and 1046596_._6_._peg_._483

30. nonpolar-amino-acid-transporting ATPase (rxn05219_c), EC 3.6.3.22
   H2O [cytosol] + ATP [cytosol] + L-Methionine [extracellular] -> ADP [cytosol] + Phosphate [cytosol] + L-Methionine [cytosol] + H+ [cytosol]
   Genes: 1046596_._6_._peg_._119 and 1046596_._6_._peg_._121

31. cytochrome oxidase bo3 (ubiquinol-8: 2.5 protons) (rxn10113_c)
   0.5 O2 [cytosol] + 2.5 H+ [cytosol] + Ubiquinol-8 [cytosol] -> H2O [cytosol] + 2.5 H+ [extracellular] + Ubiquinone-8 [cytosol]
   Genes: 1046596_._6_._peg_._1106 and 1046596_._6_._peg_._1107

32. zinc transport via ABC system (rxn05150_c), EC 3.A.1.15.-, 7.2.2.s
   H2O [cytosol] + ATP [cytosol] + Zn2+ [extracellular] -> ADP [cytosol] + Phosphate [cytosol] + Zn2+ [cytosol] + H+ [cytosol]
   Genes: 1046596_._6_._peg_._2021

33. oligopeptide-transporting ATPase (rxn05533_c), EC 3.6.3.23, 3.A.1.5.-
   H2O [cytosol] + ATP [cytosol] + ala-L-asp-L [extracellular] -> ADP [cytosol] + Phosphate [cytosol] + H+ [cytosol] + ala-L-asp-L [cytosol]
   Genes: (1046596_._6_._peg_._176 or 1046596_._6_._peg_._580) or (1046596_._6_._peg_._174 or 1046596_._6_._peg_._578) or (1046596_._6_._peg_._175 or 1046596_._6_._peg_._579) or (1046596_._6_._peg_._172 or 1046596_._6_._peg_._1954 or 1046596_._6_._peg_._2221 or 1046596_._6_._peg_._2544 or 1046596_._6_._peg_._409 or 1046596_._6_._peg_._426 or 1046596_._6_._peg_._576)

34. Gly-Phe ABC transporters (rxn12850_c), EC 3.A.1.5.-
   H2O [cytosol] + ATP [cytosol] + Gly-Phe [extracellular] -> ADP [cytosol] + Phosphate [cytosol] + H+ [cytosol] + Gly-Phe [cytosol]
   Genes: (1046596_._6_._peg_._176 or 1046596_._6_._peg_._580) or (1046596_._6_._peg_._174 or 1046596_._6_._peg_._578) or (1046596_._6_._peg_._175 or 1046596_._6_._peg_._579) or (1046596_._6_._peg_._172 or 1046596_._6_._peg_._1954 or 1046596_._6_._peg_._2221 or 1046596_._6_._peg_._2544 or 1046596_._6_._peg_._409 or 1046596_._6_._peg_._426 or 1046596_._6_._peg_._576)

35. D-xylose transport in via proton symport (rxn05671_c)
   H+ [extracellular] + Xylose [extracellular] <-> H+ [cytosol] + Xylose [cytosol]
   Genes: 1046596_._6_._peg_._2014

36. D-methionine transport via ABC system (rxn05183_c), EC 7.4.2.j
   H2O [cytosol] + ATP [cytosol] + D-Methionine [extracellular] -> ADP [cytosol] + Phosphate [cytosol] + H+ [cytosol] + D-Methionine [cytosol]
   Genes: 1046596_._6_._peg_._119 and 1046596_._6_._peg_._121

37. Butyro-betaine ABC transport (rxn05193_c)
   H2O [cytosol] + ATP [cytosol] + Butyro-betaine [extracellular] -> ADP [cytosol] + Phosphate [cytosol] + H+ [cytosol] + Butyro-betaine [cytosol]
   Genes: 1046596_._6_._peg_._2376 and 1046596_._6_._peg_._2377 and 1046596_._6_._peg_._2377

38. Gly-Cys ABC transporters (rxn12848_c), EC 3.A.1.5.-
   H2O [cytosol] + ATP [cytosol] + Gly-Cys [extracellular] -> ADP [cytosol] + Phosphate [cytosol] + H+ [cytosol] + Gly-Cys [cytosol]
   Genes: (1046596_._6_._peg_._176 or 1046596_._6_._peg_._580) or (1046596_._6_._peg_._174 or 1046596_._6_._peg_._578) or (1046596_._6_._peg_._175 or 1046596_._6_._peg_._579) or (1046596_._6_._peg_._172 or 1046596_._6_._peg_._1954 or 1046596_._6_._peg_._2221 or 1046596_._6_._peg_._2544 or 1046596_._6_._peg_._409 or 1046596_._6_._peg_._426 or 1046596_._6_._peg_._576)

39. Xanthine ion-coupled transport (rxn05202_c), EC 2.A.40.-.-
   H+ [extracellular] + XAN [extracellular] <-> H+ [cytosol] + XAN [cytosol]
   Genes: 1046596_._6_._peg_._846 or 1046596_._6_._peg_._915

40. oligopeptide-transporting ATPase (rxn05547_c), EC 3.6.3.23, 3.A.1.5.-
   H2O [cytosol] + ATP [cytosol] + Gly-Gln [extracellular] -> ADP [cytosol] + Phosphate [cytosol] + H+ [cytosol] + Gly-Gln [cytosol]
   Genes: (1046596_._6_._peg_._176 or 1046596_._6_._peg_._580) or (1046596_._6_._peg_._174 or 1046596_._6_._peg_._578) or (1046596_._6_._peg_._175 or 1046596_._6_._peg_._579) or (1046596_._6_._peg_._172 or 1046596_._6_._peg_._1954 or 1046596_._6_._peg_._2221 or 1046596_._6_._peg_._2544 or 1046596_._6_._peg_._409 or 1046596_._6_._peg_._426 or 1046596_._6_._peg_._576)

41. allantoin transport in via proton symport (rxn05682_c)
   H+ [extracellular] + Allantoin [extracellular] <-> H+ [cytosol] + Allantoin [cytosol]
   Genes: 1046596_._6_._peg_._1997

42. riboflavin transport in via proton symport (rxn05645_c)
   H+ [extracellular] + Riboflavin [extracellular] <-> H+ [cytosol] + Riboflavin [cytosol]
   Genes: 1046596_._6_._peg_._1048

43. cytosine transport in via proton symport (rxn05527_c)
   H+ [extracellular] + Cytosine [extracellular] <-> H+ [cytosol] + Cytosine [cytosol]
   Genes: 1046596_._6_._peg_._1997

44. Na+/malate symporter (rxn05207_c)
   L-Malate [extracellular] + Na+ [extracellular] <-> L-Malate [cytosol] + Na+ [cytosol]
   Genes: 1046596_._6_._peg_._2426

45. a-ketoglutarate/malate translocator, extracellular (rxn09699_c)
   2-Oxoglutarate [cytosol] + L-Malate [extracellular] <-> 2-Oxoglutarate [extracellular] + L-Malate [cytosol]
   Genes: 1046596_._6_._peg_._1530

46. Transport of a-ketoglutarate, extracellular (rxn05493_c), EC 2.A.1.6.-
   2-Oxoglutarate [extracellular] + H+ [extracellular] <-> 2-Oxoglutarate [cytosol] + H+ [cytosol]
   Genes: 1046596_._6_._peg_._2426 or 1046596_._6_._peg_._1616

47. Maltose permease MAL31 (rxn05605_c), EC 2.A.56.-.-
   H+ [extracellular] + L-Malate [extracellular] <-> H+ [cytosol] + L-Malate [cytosol]
   Genes: 1046596_._6_._peg_._2426

48. Thiamine transporter (rxn09657_c)
   H+ [extracellular] + Thiamin [extracellular] <-> H+ [cytosol] + Thiamin [cytosol]
   Genes: 1046596_._6_._peg_._1997

49. L-lysine reversible transport via proton symport (rxn09674_c)
   L-Lysine [extracellular] + H+ [extracellular] <-> L-Lysine [cytosol] + H+ [cytosol]
   Genes: 1046596_._6_._peg_._1479

50. Glycine betaine transport via ABC system (rxn05181_c), EC 3.A.1.12.-
   H2O [cytosol] + ATP [cytosol] + BET [extracellular] -> ADP [cytosol] + Phosphate [cytosol] + H+ [cytosol] + BET [cytosol]
   Genes: (1046596_._6_._peg_._2376 and 1046596_._6_._peg_._2377 and 1046596_._6_._peg_._2377) or 1046596_._6_._peg_._2376

51. Gly-Try ABC transporters (rxn12851_c), EC 3.A.1.5.-
   H2O [cytosol] + ATP [cytosol] + Gly-Tyr [extracellular] -> ADP [cytosol] + Phosphate [cytosol] + H+ [cytosol] + Gly-Tyr [cytosol]
   Genes: (1046596_._6_._peg_._176 or 1046596_._6_._peg_._580) or (1046596_._6_._peg_._174 or 1046596_._6_._peg_._578) or (1046596_._6_._peg_._175 or 1046596_._6_._peg_._579) or (1046596_._6_._peg_._172 or 1046596_._6_._peg_._1954 or 1046596_._6_._peg_._2221 or 1046596_._6_._peg_._2544 or 1046596_._6_._peg_._409 or 1046596_._6_._peg_._426 or 1046596_._6_._peg_._576)

52. ATP phosphohydrolase (ferric-ion-transporting) (rxn05195_c), EC 3.6.3.30, 7.2.2.e
   H2O [cytosol] + ATP [cytosol] + fe3 [extracellular] -> ADP [cytosol] + Phosphate [cytosol] + H+ [cytosol] + fe3 [cytosol]

53. Proton sodium antiport (rxn05209_c)
   H+ [cytosol] + Na+ [extracellular] <-> H+ [extracellular] + Na+ [cytosol]
   Genes: 1046596_._6_._peg_._1216 or (1046596_._6_._peg_._474 or 1046596_._6_._peg_._844) or (1046596_._6_._peg_._474 or 1046596_._6_._peg_._844)

54. manganese transport in via proton symport (rxn05618_c), EC 2.A.55.-.-
   Mn2+ [extracellular] + H+ [extracellular] -> Mn2+ [cytosol] + H+ [cytosol]
   Genes: 1046596_._6_._peg_._2385 or 1046596_._6_._peg_._271

55. cobalt transport in/out via permease (no H+) (rxn10474_c)
   Co2+ [cytosol] <-> Co2+ [extracellular]
   Genes: 1046596_._6_._peg_._2381 or 1046596_._6_._peg_._444

56. arsenobetaine transport in via ABC system (rxn05504_c)
   H2O [cytosol] + ATP [cytosol] + ARSENOBETAINE [extracellular] -> ADP [cytosol] + Phosphate [cytosol] + H+ [cytosol] + ARSENOBETAINE [cytosol]
   Genes: 1046596_._6_._peg_._2376 and 1046596_._6_._peg_._2377 and 1046596_._6_._peg_._2377

57. L-methionine S-oxide transport via ABC system (rxn05613_c)
   H2O [cytosol] + ATP [cytosol] + L-Methionine S-oxide [extracellular] -> ADP [cytosol] + Phosphate [cytosol] + H+ [cytosol] + L-Methionine S-oxide [cytosol]
   Genes: 1046596_._6_._peg_._119 and 1046596_._6_._peg_._121

58. chlorideion transport out via diffusion (rxn10473_c)
   Cl- [cytosol] <-> Cl- [extracellular]
   Genes: 1046596_._6_._peg_._2457

59. Mercury (Hg+2) ABC transporter (rxn10343_c)
   H2O [cytosol] + ATP [cytosol] + Hg2+ [cytosol] -> ADP [cytosol] + Phosphate [cytosol] + H+ [cytosol] + Hg2+ [extracellular]
   Genes: 1046596_._6_._peg_._1484 or 1046596_._6_._peg_._2660 or 1046596_._6_._peg_._422 or 1046596_._6_._peg_._423

60. oligopeptide-transporting ATPase (rxn05544_c), EC 3.6.3.23, 3.A.1.5.-
   H2O [cytosol] + ATP [cytosol] + Ala-Leu [extracellular] -> ADP [cytosol] + Phosphate [cytosol] + H+ [cytosol] + Ala-Leu [cytosol]
   Genes: (1046596_._6_._peg_._176 or 1046596_._6_._peg_._580) or (1046596_._6_._peg_._174 or 1046596_._6_._peg_._578) or (1046596_._6_._peg_._175 or 1046596_._6_._peg_._579) or (1046596_._6_._peg_._172 or 1046596_._6_._peg_._1954 or 1046596_._6_._peg_._2221 or 1046596_._6_._peg_._2544 or 1046596_._6_._peg_._409 or 1046596_._6_._peg_._426 or 1046596_._6_._peg_._576)

61. oligopeptide-transporting ATPase (rxn05537_c), EC 3.6.3.23
   H2O [cytosol] + ATP [cytosol] + gly-asp-L [extracellular] -> ADP [cytosol] + Phosphate [cytosol] + H+ [cytosol] + gly-asp-L [cytosol]
   Genes: (1046596_._6_._peg_._176 or 1046596_._6_._peg_._580) or (1046596_._6_._peg_._174 or 1046596_._6_._peg_._578) or (1046596_._6_._peg_._175 or 1046596_._6_._peg_._579) or (1046596_._6_._peg_._172 or 1046596_._6_._peg_._1954 or 1046596_._6_._peg_._2221 or 1046596_._6_._peg_._2544 or 1046596_._6_._peg_._409 or 1046596_._6_._peg_._426 or 1046596_._6_._peg_._576)

62. cytochrome oxidase bd (menaquinol-8: 2 protons) (rxn10806_c)
   0.5 O2 [cytosol] + 2 H+ [cytosol] + Menaquinol 8 [cytosol] -> H2O [cytosol] + 2 H+ [extracellular] + Menaquinone 8 [cytosol]
   Genes: 1046596_._6_._peg_._1107 or 1046596_._6_._peg_._1106

63. Hypoxanthine ion-coupled transport (rxn05201_c)
   H+ [extracellular] + HYXN [extracellular] <-> H+ [cytosol] + HYXN [cytosol]
   Genes: 1046596_._6_._peg_._638

64. Crotono-betaine ABC transport (rxn05192_c)
   H2O [cytosol] + ATP [cytosol] + crotonobetaine [extracellular] -> ADP [cytosol] + Phosphate [cytosol] + H+ [cytosol] + crotonobetaine [cytosol]
   Genes: 1046596_._6_._peg_._2376 and 1046596_._6_._peg_._2377 and 1046596_._6_._peg_._2377

65. Dipeptide transport via ABC system (gly-pro-L) (rxn05538_c), EC 3.A.1.5.-
   H2O [cytosol] + ATP [cytosol] + gly-pro-L [extracellular] -> ADP [cytosol] + Phosphate [cytosol] + H+ [cytosol] + gly-pro-L [cytosol]
   Genes: (1046596_._6_._peg_._176 or 1046596_._6_._peg_._580) or (1046596_._6_._peg_._174 or 1046596_._6_._peg_._578) or (1046596_._6_._peg_._175 or 1046596_._6_._peg_._579) or (1046596_._6_._peg_._172 or 1046596_._6_._peg_._1954 or 1046596_._6_._peg_._2221 or 1046596_._6_._peg_._2544 or 1046596_._6_._peg_._409 or 1046596_._6_._peg_._426 or 1046596_._6_._peg_._576)

66. Gly-Leu ABC transporters (rxn12849_c), EC 3.A.1.5.-
   H2O [cytosol] + ATP [cytosol] + Gly-Leu [extracellular] -> ADP [cytosol] + Phosphate [cytosol] + H+ [cytosol] + Gly-Leu [cytosol]
   Genes: (1046596_._6_._peg_._176 or 1046596_._6_._peg_._580) or (1046596_._6_._peg_._174 or 1046596_._6_._peg_._578) or (1046596_._6_._peg_._175 or 1046596_._6_._peg_._579) or (1046596_._6_._peg_._172 or 1046596_._6_._peg_._1954 or 1046596_._6_._peg_._2221 or 1046596_._6_._peg_._2544 or 1046596_._6_._peg_._409 or 1046596_._6_._peg_._426 or 1046596_._6_._peg_._576)

67. Biotin ABC transporter (rxn05223_c)
   H2O [cytosol] + ATP [cytosol] + BIOT [extracellular] -> ADP [cytosol] + Phosphate [cytosol] + H+ [cytosol] + BIOT [cytosol]
   Genes: 1046596_._6_._peg_._1291 or 1046596_._6_._peg_._313

68. O2 transport via diffusion (rxn05468_c)
   O2 [extracellular] <-> O2 [cytosol]

69. Dipeptide transport via ABC system (gly-glu) (rxn05534_c)
   H2O [cytosol] + ATP [cytosol] + gly-glu-L [extracellular] -> ADP [cytosol] + Phosphate [cytosol] + H+ [cytosol] + gly-glu-L [cytosol]
   Genes: (1046596_._6_._peg_._176 or 1046596_._6_._peg_._580) or (1046596_._6_._peg_._174 or 1046596_._6_._peg_._578) or (1046596_._6_._peg_._175 or 1046596_._6_._peg_._579) or (1046596_._6_._peg_._172 or 1046596_._6_._peg_._1954 or 1046596_._6_._peg_._2221 or 1046596_._6_._peg_._2544 or 1046596_._6_._peg_._409 or 1046596_._6_._peg_._426 or 1046596_._6_._peg_._576)

70. oligopeptide-transporting ATPase (rxn05540_c), EC 3.6.3.23, 3.A.1.5.-
   H2O [cytosol] + ATP [cytosol] + Ala-Gln [extracellular] -> ADP [cytosol] + Phosphate [cytosol] + H+ [cytosol] + Ala-Gln [cytosol]
   Genes: (1046596_._6_._peg_._176 or 1046596_._6_._peg_._580) or (1046596_._6_._peg_._174 or 1046596_._6_._peg_._578) or (1046596_._6_._peg_._175 or 1046596_._6_._peg_._579) or (1046596_._6_._peg_._172 or 1046596_._6_._peg_._1954 or 1046596_._6_._peg_._2221 or 1046596_._6_._peg_._2544 or 1046596_._6_._peg_._409 or 1046596_._6_._peg_._426 or 1046596_._6_._peg_._576)

71. Uracil permease (rxn05197_c), EC 2.A.40.-.-
   H+ [extracellular] + Uracil [extracellular] <-> H+ [cytosol] + Uracil [cytosol]
   Genes: 1046596_._6_._peg_._1997 or 1046596_._6_._peg_._1404

72. Dipeptide transport via ABC system (met-ala) (rxn05536_c), EC 3.A.1.5.-
   H2O [cytosol] + ATP [cytosol] + met-L-ala-L [extracellular] -> ADP [cytosol] + Phosphate [cytosol] + H+ [cytosol] + met-L-ala-L [cytosol]
   Genes: (1046596_._6_._peg_._176 or 1046596_._6_._peg_._580) or (1046596_._6_._peg_._174 or 1046596_._6_._peg_._578) or (1046596_._6_._peg_._175 or 1046596_._6_._peg_._579) or (1046596_._6_._peg_._172 or 1046596_._6_._peg_._1954 or 1046596_._6_._peg_._2221 or 1046596_._6_._peg_._2544 or 1046596_._6_._peg_._409 or 1046596_._6_._peg_._426 or 1046596_._6_._peg_._576)

73. Dipeptide transport via ABC system (gly-asn) (rxn05546_c), EC 3.A.1.5.-
   H2O [cytosol] + ATP [cytosol] + gly-asn-L [extracellular] -> ADP [cytosol] + Phosphate [cytosol] + H+ [cytosol] + gly-asn-L [cytosol]
   Genes: (1046596_._6_._peg_._176 or 1046596_._6_._peg_._580) or (1046596_._6_._peg_._174 or 1046596_._6_._peg_._578) or (1046596_._6_._peg_._175 or 1046596_._6_._peg_._579) or (1046596_._6_._peg_._172 or 1046596_._6_._peg_._1954 or 1046596_._6_._peg_._2221 or 1046596_._6_._peg_._2544 or 1046596_._6_._peg_._409 or 1046596_._6_._peg_._426 or 1046596_._6_._peg_._576)

74. Potassium uptake (rxn05206_c), EC 1.A.1.-.-
   K+ [extracellular] <-> K+ [cytosol]
   Genes: 1046596_._6_._peg_._522

75. oligopeptide-transporting ATPase (rxn05543_c), EC 3.6.3.23, 3.A.1.5.-
   H2O [cytosol] + ATP [cytosol] + Ala-His [extracellular] -> ADP [cytosol] + Phosphate [cytosol] + H+ [cytosol] + Ala-His [cytosol]
   Genes: (1046596_._6_._peg_._176 or 1046596_._6_._peg_._580) or (1046596_._6_._peg_._174 or 1046596_._6_._peg_._578) or (1046596_._6_._peg_._175 or 1046596_._6_._peg_._579) or (1046596_._6_._peg_._172 or 1046596_._6_._peg_._1954 or 1046596_._6_._peg_._2221 or 1046596_._6_._peg_._2544 or 1046596_._6_._peg_._409 or 1046596_._6_._peg_._426 or 1046596_._6_._peg_._576)

76. CO2 transporter via diffusion (rxn05467_c)
   CO2 [extracellular] <-> CO2 [cytosol]

77. sulfate transport in via proton symport (rxn05651_c), EC 2.A.53.-.-
   Sulfate [extracellular] + H+ [extracellular] -> Sulfate [cytosol] + H+ [cytosol]

78. NMN permease (rxn10181_c)
   Nicotinamide ribonucleotide [extracellular] -> Nicotinamide ribonucleotide [cytosol]

79. folate transport via proton simport (rxn05255_c)
   H+ [extracellular] + Folate [extracellular] -> H+ [cytosol] + Folate [cytosol]

80. Heme transport via ABC system (rxn05148_c)
   H2O [cytosol] + ATP [cytosol] + Heme [extracellular] -> ADP [cytosol] + Phosphate [cytosol] + Heme [cytosol] + H+ [cytosol]

81. L-tryptophan transport in via proton symport (rxn05663_c), EC 2.A.3.1.-
   L-Tryptophan [extracellular] + H+ [extracellular] -> L-Tryptophan [cytosol] + H+ [cytosol]

82. calcium transport in/out via proton antiporter (rxn05514_c), EC 2.A.19.-.-
   Ca2+ [extracellular] + H+ [cytosol] -> Ca2+ [cytosol] + H+ [extracellular]

83. Menaquinone transport (rxn12664_c)
   Menaquinone 7 [extracellular] -> Menaquinone 7 [cytosol]

84. Pantothenate sodium symporter (rxn10180_c)
   PAN [extracellular] + Na+ [extracellular] -> PAN [cytosol] + Na+ [cytosol]

85. ATP-dependent permease AUS1 (rxn12860_c)
   Lanosterol [extracellular] -> Lanosterol [cytosol]

86. Octadecanoate transport via proton symport (rxn10161_c)
   H+ [extracellular] + ocdca [extracellular] -> H+ [cytosol] + ocdca [cytosol]

87. Branched chain amino acid:H+ symporter (Isoleucine) (rxn05244_c)
   H+ [extracellular] + L-Isoleucine [extracellular] -> H+ [cytosol] + L-Isoleucine [cytosol]

88. spermidine transport via ABC system (rxn05175_c), EC 3.6.3.31
   H2O [cytosol] + ATP [cytosol] + Spermidine [extracellular] -> ADP [cytosol] + Phosphate [cytosol] + H+ [cytosol] + Spermidine [cytosol]

89. Copper transport via ABC system (rxn10481_c)
   H2O [cytosol] + ATP [cytosol] + Cu2+ [extracellular] -> ADP [cytosol] + Phosphate [cytosol] + Cu2+ [cytosol] + H+ [cytosol]
   Genes: 1046596_._6_._peg_._1484 or 1046596_._6_._peg_._2660 or 1046596_._6_._peg_._422 or 1046596_._6_._peg_._423

90. Copper-transporting ATPase (rxn05528_c), EC 3.6.3.-, 3.6.3.4, 3.A.3.-.-
   H2O [cytosol] + ATP [cytosol] + Cu2+ [cytosol] -> ADP [cytosol] + Phosphate [cytosol] + Cu2+ [extracellular] + H+ [cytosol]
   Genes: 1046596_._6_._peg_._1484 or 1046596_._6_._peg_._2660 or 1046596_._6_._peg_._422 or 1046596_._6_._peg_._423

91. Mg2+-importing ATPase (rxn10571_c), EC 3.6.3.2, 7.2.2.m
   H2O [cytosol] + ATP [cytosol] + Mg [extracellular] -> ADP [cytosol] + Phosphate [cytosol] + H+ [cytosol] + Mg [cytosol]

92. magnesium transport in/out via permease (no H+) (rxn05616_c), EC 1.A.35.-.-
   Mg [cytosol] <-> Mg [extracellular]
   Genes: 1046596_._6_._peg_._2381 or 1046596_._6_._peg_._444

Genes: 1046596_._6_._peg_._1107, 1046596_._6_._peg_._119, 1046596_._6_._peg_._121, 1046596_._6_._peg_._1484, 1046596_._6_._peg_._2660, 1046596_._6_._peg_._422, 1046596_._6_._peg_._423, 1046596_._6_._peg_._176, 1046596_._6_._peg_._580, 1046596_._6_._peg_._174, 1046596_._6_._peg_._578, 1046596_._6_._peg_._175, 1046596_._6_._peg_._579, 1046596_._6_._peg_._172, 1046596_._6_._peg_._1954, 1046596_._6_._peg_._2221, 1046596_._6_._peg_._2544, 1046596_._6_._peg_._409, 1046596_._6_._peg_._426, 1046596_._6_._peg_._576, 1046596_._6_._peg_._1451, 1046596_._6_._peg_._1589, 1046596_._6_._peg_._2493, 1046596_._6_._peg_._901, 1046596_._6_._peg_._1254, 1046596_._6_._peg_._2082, 1046596_._6_._peg_._725, 1046596_._6_._peg_._817, 1046596_._6_._peg_._726, 1046596_._6_._peg_._257, 1046596_._6_._peg_._254, 1046596_._6_._peg_._255, 1046596_._6_._peg_._256, 1046596_._6_._peg_._1111, 1046596_._6_._peg_._1113, 1046596_._6_._peg_._471, 1046596_._6_._peg_._1232, 1046596_._6_._peg_._489, 1046596_._6_._peg_._484, 1046596_._6_._peg_._485, 1046596_._6_._peg_._481, 1046596_._6_._peg_._482, 1046596_._6_._peg_._483, 1046596_._6_._peg_._1106, 1046596_._6_._peg_._2021, 1046596_._6_._peg_._2014, 1046596_._6_._peg_._2376, 1046596_._6_._peg_._2377, 1046596_._6_._peg_._846, 1046596_._6_._peg_._915, 1046596_._6_._peg_._1997, 1046596_._6_._peg_._1048, 1046596_._6_._peg_._1794, 1046596_._6_._peg_._1530, 1046596_._6_._peg_._2426, 1046596_._6_._peg_._1082, 1046596_._6_._peg_._2226, 1046596_._6_._peg_._1080, 1046596_._6_._peg_._2223, 1046596_._6_._peg_._2224, 1046596_._6_._peg_._2225, 1046596_._6_._peg_._1479, 1046596_._6_._peg_._1216, 1046596_._6_._peg_._474, 1046596_._6_._peg_._844, 1046596_._6_._peg_._2385, 1046596_._6_._peg_._271, 1046596_._6_._peg_._2381, 1046596_._6_._peg_._444, 1046596_._6_._peg_._2457, 1046596_._6_._peg_._1616, 1046596_._6_._peg_._741, 1046596_._6_._peg_._638, 1046596_._6_._peg_._1291, 1046596_._6_._peg_._313, 1046596_._6_._peg_._1404, 1046596_._6_._peg_._522, 1046596_._6_._peg_._1504, 1046596_._6_._peg_._1515, 1046596_._6_._peg_._1517, 1046596_._6_._peg_._1310